Cholesterol metabolism in Staphylococcus aureus KLT6
Subsystem of AGORA2 Staphylococcus aureus KLT6, a genome-scale metabolic model of Staphylococcus aureus KLT6, version 2.01. It holds 6 reactions and 5 genes.

1. Dimethylallyltranstransferase (DMATT), EC 2.5.1.1
   Dimethylallyl diphosphate + Isopentenyl diphosphate → Geranyl diphosphate + Diphosphate  (cytosol)
   Genes: unknown genes and H059_RS1000000216695 and unknown gene

2. Geranyltranstransferase (GRTT), EC 2.5.1.10
   Geranyl diphosphate + Isopentenyl diphosphate → Farnesyl diphosphate + Diphosphate  (cytosol)
   Genes: H059_RS1000000216695 and unknown genes

3. farnesyl-diphosphate:farnesyl-diphosphate farnesyltransferase (4,4-diapophytoene forming) (FRDPFT)
   2 Farnesyl diphosphate → Dehydrosqualene + 2 Diphosphate  (cytosol)
   Genes: H059_RS1000000221565

4. Farnesyltranstransferase (FRTT), EC 2.5.1.29
   Farnesyl diphosphate + Isopentenyl diphosphate → 2-trans,6-trans,10-trans-geranylgeranyl diphosphate(3-) + Diphosphate  (cytosol)
   Genes: H059_RS1000000216405 or H059_RS1000000216415

5. Farnesyltranstransferase (Trans, Trans, Cis-Geranylgeranyl Diphosphate-Generating) (FT), EC 2.5.1.-
   Farnesyl diphosphate + Isopentenyl diphosphate → Diphosphate + trans,trans,cis-Geranylgeranyl diphosphate  (cytosol)
   Genes: H059_RS1000000215320

6. (R)-Mevalonate:NADP+ Oxidoreductase (Coa Acylating) (r0488), EC 1.1.1.34
   CoA + (R)-mevalonate + 2 NADP+ ⇌ 2 H+ + Hydroxymethylglutaryl-CoA + 2 NADPH  (cytosol)